SRR9222460.asm1 (Gibbons-Lab/2021_microbiome_course_data): Cell Envelope Biosynthesis
Organism: an organism or community that the file does not name
37 reactions and 24 genes.
The model file names no subsystems; reactions are grouped by the subsystem or pathway that their identifiers have in BiGG, VMH, KEGG or MetaCyc, so a group may be only a fragment of its pathway.

1. 3-hydroxyacyl-[acyl-carrier-protein] dehydratase (n-C8:0) (3HAD80), EC 2.3.1.-, 2.3.1.85, 2.3.1.86, 4.2.1.58, 4.2.1.59, 4.2.1.61
   (R)-3-Hydroxyoctanoyl-[acyl-carrier protein] => H2O + Trans-Oct-2-enoyl-[acyl-carrier protein]  (cytosol)
   Genes: k141_109_42

2. Enoyl-[acyl-carrier-protein] reductase (NADH) (n-C8:0) (EAR80x), EC 2.3.1.-
   H+ + NADH + Trans-Oct-2-enoyl-[acyl-carrier protein] => NAD+ + Octanoyl-ACP (n-C8:0ACP)  (cytosol)
   Genes: k141_109_47

3. Fatty-acyl-ACP hydrolase (FA80ACPHi), EC 3.1.2.21
   H2O + Octanoyl-ACP (n-C8:0ACP) => Acyl carrier protein + H+ + Octanoate (n-C8:0)  (cytosol)

4. Acyl-[acyl-carrier-protein] synthetase  (n-C14:1) (AACPS2), EC 6.2.1.20
   Acyl carrier protein + ATP + Tetradecenoate (n-C14:1) => AMP + Diphosphate + Cis-tetradec-7-enoyl-[acyl-carrier protein] (n-C14:1)  (cytosol)
   Genes: k141_109_51 or k141_129_16 or k141_182_61 or (k141_109_51 and k141_129_16)

5. Acyl-[acyl-carrier-protein] synthetase  (n-C16:1) (AACPS4)
   Acyl carrier protein + ATP + Hexadecenoate (n-C16:1) => AMP + Cis-hexadec-9-enoyl-[acyl-carrier protein] (n-C16:1) + Diphosphate  (cytosol)
   Genes: k141_109_51 or k141_129_16 or k141_182_61 or (k141_109_51 and k141_129_16)

6. Acyl-[acyl-carrier-protein] synthetase  (n-C12:0) (AACPS7), EC 6.2.1.
   Acyl carrier protein + ATP + Dodecanoate (n-C12:0) => AMP + Dodecanoyl-ACP (n-C12:0ACP) + Diphosphate  (cytosol)
   Genes: k141_109_51 or k141_129_16 or k141_182_61 or (k141_109_51 and k141_129_16)

7. Acyl-[acyl-carrier-protein] synthetase  (n-C8:0) (AACPS9), EC 6.2.1.
   Acyl carrier protein + ATP + Octanoate (n-C8:0) => AMP + Octanoyl-ACP (n-C8:0ACP) + Diphosphate  (cytosol)
   Genes: k141_109_51 or k141_129_16 or k141_182_61 or (k141_109_51 and k141_129_16)

8. D-alanine-D-alanine ligase (reversible) (ALAALAr), EC 6.3.2.4
   2 D-Alanine + ATP <=> ADP + D-Alanyl-D-alanine + H+ + Phosphate  (cytosol)
   Genes: k141_151_30

9. UDP-N-acetylmuramoyl-L-alanyl-D-glutamyl-meso-2,6-diaminopimeloyl-D-alanyl-D-alanine synthetase (UGMDDS), EC 6.3.2.10
   D-Alanyl-D-alanine + ATP + UDP-N-acetylmuramoyl-L-alanyl-D-gamma-glutamyl-meso-2,6-diaminopimelate => ADP + H+ + Phosphate + UDP-N-acetylmuramoyl-L-alanyl-D-glutamyl-meso-2,6-diaminopimeloyl-D-alanyl-D-alanine  (cytosol)
   Genes: k141_109_57

10. Phospho-N-acetylmuramoyl-pentapeptide-transferase (meso-2,6-diaminopimelate) (PAPPT3), EC 2.7.8.13
   Undecaprenyl phosphate + UDP-N-acetylmuramoyl-L-alanyl-D-glutamyl-meso-2,6-diaminopimeloyl-D-alanyl-D-alanine => Undecaprenyl-diphospho-N-acetylmuramoyl-L-alanyl-D-glutamyl-meso-2,6-diaminopimeloyl-D-alanyl-D-alanine + UMP  (cytosol)
   Genes: k141_122_74

11. UDP-N-acetylglucosamine-N-acetylmuramyl-(pentapeptide)pyrophosphoryl-undecaprenol N-acetylglucosamine transferase (UAGPT3), EC 2.4.1.227
   UDP-N-acetyl-D-glucosamine + Undecaprenyl-diphospho-N-acetylmuramoyl-L-alanyl-D-glutamyl-meso-2,6-diaminopimeloyl-D-alanyl-D-alanine => H+ + Undecaprenyl-diphospho-N-acetylmuramoyl-(N-acetylglucosamine)-L-ala-D-glu-meso-2,6-diaminopimeloyl-D-ala-D-ala + UDP  (cytosol)
   Genes: k141_109_54

12. Fatty-acid-CoA ligase (dodecanoate transport via vectoral Co-A coupling) (FACOAL120t2pp)
   ATP [cytosol] + CoA [cytosol] + Dodecanoate (n-C12:0) [periplasm] + H+ [periplasm] => AMP [cytosol] + Dodecanoyl-CoA (n-C12:0CoA) [cytosol] + H+ [cytosol] + Diphosphate [cytosol]
   Genes: k141_129_16 or k141_182_61

13. Fatty-acid-CoA thioesterase (dodecanoate) (FACOAE120), EC 3.1.2.2
   Dodecanoyl-CoA (n-C12:0CoA) + H2O => CoA + Dodecanoate (n-C12:0) + H+  (cytosol)

14. Fatty-acid-CoA ligase (tetradecanoate transport via vectoral Co-A coupling) (FACOAL140t2pp)
   ATP [cytosol] + CoA [cytosol] + H+ [periplasm] + Tetradecanoate (n-C14:0) [periplasm] => AMP [cytosol] + H+ [cytosol] + Diphosphate [cytosol] + Tetradecanoyl-CoA (n-C14:0CoA) [cytosol]
   Genes: k141_129_16 or k141_182_61

15. Fatty-acid-CoA ligase (tetradecenoate transport via vectoral Co-A coupling) (FACOAL141t2pp)
   ATP [cytosol] + CoA [cytosol] + H+ [periplasm] + Tetradecenoate (n-C14:1) [periplasm] => AMP [cytosol] + H+ [cytosol] + Diphosphate [cytosol] + Tetradecenoyl-CoA (n-C14:1CoA) [cytosol]
   Genes: k141_129_16 or k141_182_61

16. Fatty-acid-CoA thioesterase (tetradecenoate) (FACOAE141)
   H2O + Tetradecenoyl-CoA (n-C14:1CoA) => CoA + H+ + Tetradecenoate (n-C14:1)  (cytosol)

17. Fatty-acid-CoA ligase (hexadecanoate transport via vectoral Co-A coupling) (FACOAL160t2pp)
   ATP [cytosol] + CoA [cytosol] + H+ [periplasm] + Hexadecanoate (n-C16:0) [periplasm] => AMP [cytosol] + H+ [cytosol] + Palmitoyl-CoA (n-C16:0CoA) [cytosol] + Diphosphate [cytosol]
   Genes: k141_129_16 or k141_182_61

18. Fatty-acid-CoA ligase (hexadecenoate transport via vectoral Co-A coupling) (FACOAL161t2pp)
   ATP [cytosol] + CoA [cytosol] + H+ [periplasm] + Hexadecenoate (n-C16:1) [periplasm] => AMP [cytosol] + H+ [cytosol] + Hexadecenoyl-CoA (n-C16:1CoA) [cytosol] + Diphosphate [cytosol]
   Genes: k141_129_16 or k141_182_61

19. Fatty-acid-CoA ligase (octadecanoate transport via vectoral Co-A coupling) (FACOAL180t2pp)
   ATP [cytosol] + CoA [cytosol] + H+ [periplasm] + Octadecanoate (n-C18:0) [periplasm] => AMP [cytosol] + H+ [cytosol] + Diphosphate [cytosol] + Stearoyl-CoA (n-C18:0CoA) [cytosol]
   Genes: k141_129_16 or k141_182_61

20. Fatty-acid-CoA ligase (octadecenoate transport via vectoral Co-A coupling) (FACOAL181t2pp)
   ATP [cytosol] + CoA [cytosol] + H+ [periplasm] + Octadecenoate (n-C18:1) [periplasm] => AMP [cytosol] + H+ [cytosol] + Octadecenoyl-CoA (n-C18:1CoA) [cytosol] + Diphosphate [cytosol]
   Genes: k141_129_16 or k141_182_61

21. Fatty-acid-CoA ligase (hexanoate transport via vectoral Co-A coupling) (FACOAL60t2pp)
   ATP [cytosol] + CoA [cytosol] + H+ [periplasm] + Hexanoate (n-C6:0) [periplasm] => AMP [cytosol] + H+ [cytosol] + Hexanoyl-CoA (n-C6:0CoA) [cytosol] + Diphosphate [cytosol]
   Genes: k141_129_16 or k141_182_61

22. Fatty-acid-CoA thioesterase (hexanoate) (FACOAE60)
   H2O + Hexanoyl-CoA (n-C6:0CoA) => CoA + H+ + Hexanoate (n-C6:0)  (cytosol)

23. Glucosamine-1-phosphate N-acetyltransferase (G1PACT), EC 2.3.1.157, 2.3.1.4
   Acetyl-CoA + D-Glucosamine 1-phosphate => N-Acetyl-D-glucosamine 1-phosphate + CoA + H+  (cytosol)
   Genes: k141_109_29

24. UDP-N-acetylglucosamine diphosphorylase (UAGDP), EC 2.7.7.23
   N-Acetyl-D-glucosamine 1-phosphate + H+ + UTP => Diphosphate + UDP-N-acetyl-D-glucosamine  (cytosol)
   Genes: k141_109_29

25. UDP-N-acetylglucosamine 1-carboxyvinyltransferase (UAGCVT), EC 2.5.1.7
   Phosphoenolpyruvate + UDP-N-acetyl-D-glucosamine => Phosphate + UDP-N-acetyl-3-O-(1-carboxyvinyl)-D-glucosamine  (cytosol)
   Genes: k141_118_41

26. UDP-N-acetylenolpyruvoylglucosamine reductase (UAPGR), EC 1.3.1.98
   H+ + NADPH + UDP-N-acetyl-3-O-(1-carboxyvinyl)-D-glucosamine => NADP+ + UDP-N-acetylmuramate  (cytosol)
   Genes: k141_122_456

27. UDP-N-acetylmuramoyl-L-alanine synthetase (UAMAS), EC 6.3.2.8
   L-Alanine + ATP + UDP-N-acetylmuramate => ADP + H+ + Phosphate + UDP-N-acetylmuramoyl-L-alanine  (cytosol)
   Genes: k141_68_30

28. UDP-N-acetylmuramoyl-L-alanyl-D-glutamate synthetase (UAMAGS), EC 6.3.2.9
   ATP + D-Glutamate + UDP-N-acetylmuramoyl-L-alanine => ADP + H+ + Phosphate + UDP-N-acetylmuramoyl-L-alanyl-D-glutamate  (cytosol)
   Genes: k141_122_291

29. UDP-N-acetylmuramoyl-L-alanyl-D-glutamyl-meso-2,6-diaminopimelate synthetase (UAAGDS), EC 6.3.2.13
   Meso-2,6-Diaminoheptanedioate + ATP + UDP-N-acetylmuramoyl-L-alanyl-D-glutamate => ADP + H+ + Phosphate + UDP-N-acetylmuramoyl-L-alanyl-D-gamma-glutamyl-meso-2,6-diaminopimelate  (cytosol)
   Genes: k141_109_52 or k141_109_57

30. UTP-glucose-1-phosphate uridylyltransferase (irreversible) (GALUi), EC 2.7.7.64, 2.7.7.9
   D-Glucose 1-phosphate + H+ + UTP => Diphosphate + UDPglucose  (cytosol)
   Genes: k141_129_4 or k141_26_40

31. Glutamine-fructose-6-phosphate transaminase (GF6PTA), EC 2.6.1.16
   D-Fructose 6-phosphate + L-Glutamine => D-Glucosamine 6-phosphate + L-Glutamate  (cytosol)
   Genes: k141_122_61

32. Phosphoglucosamine mutase (PGAMT), EC 5.4.2.10
   D-Glucosamine 1-phosphate <=> D-Glucosamine 6-phosphate  (cytosol)
   Genes: k141_146_30 or k141_55_22

33. Glutamate racemase (GLUR), EC 5.1.1.3
   D-Glutamate <=> L-Glutamate  (cytosol)
   Genes: k141_151_31

34. Undecaprenyl-diphosphatase (UDCPDP)
   H2O + Undecaprenyl diphosphate => H+ + Phosphate + Undecaprenyl phosphate  (cytosol)
   Genes: k141_10_28 or k141_182_13

35. Undecaprenyl-diphosphatase (periplasm) (UDCPDPex)
   H2O + Undecaprenyl diphosphate => H+ + Phosphate + Undecaprenyl phosphate  (extracellular space)
   Genes: k141_10_28

36. GDP-mannose phyrophosphatase (GDPMNP), EC 3.6.1.-, 3.6.1.21
   GDP-D-mannose + H2O => GMP + 2 H+ + D-Mannose 1-phosphate  (cytosol)

37. Mannose-1-phosphate guanylyltransferase (GDP) (MAN1PT2), EC 2.7.7.22
   GDP + H+ + D-Mannose 1-phosphate => GDP-D-mannose + Phosphate  (cytosol)
   Genes: k141_68_16